One subsystem of AGORA2 Lachnospira multipara D15d, a genome-scale metabolic model of Lachnospira multipara D15d, version 2.01: 8 reactions and 9 genes.
Reactions are grouped by the subsystem they have in other AGORA2 strains.

1. ATP phosphoribosyltransferase, EC 2.4.2.17
   ATP + 5-Phospho-alpha-D-ribose 1-diphosphate -> Diphosphate + 1-(5-Phosphoribosyl)-ATP  (cytoplasm)
   Genes: C4S25_RS00640 or (unknown gene and C4S25_RS00645)
   MetaNetX MNXR68424

2. histidinol-phosphatase, EC 3.1.3.15
   Water + L-Histidinol phosphate -> L-Histidinol + hydrogenphosphate  (cytoplasm)
   Genes: C4S25_RS01485
   MetaNetX MNXR2969

3. L-histidinol:NAD+ oxidoreductase
   L-Histidinol + Nicotinamide adenine dinucleotide <-> proton + L-Histidinal + Nicotinamide adenine dinucleotide - reduced  (cytoplasm)
   Genes: C4S25_RS00635
   MetaNetX MNXR58251

4. L-histidinal:NAD+ oxidoreductase
   Water + L-Histidinal + Nicotinamide adenine dinucleotide -> 2 proton + L-histidine + Nicotinamide adenine dinucleotide - reduced  (cytoplasm)
   Genes: C4S25_RS00635
   MetaNetX MNXR59227

5. Histidinol-phosphate aminotransferase (EC 2.6.1.9)
   2-Oxoglutarate + L-Histidinol phosphate <-> L-glutamate + 3-(Imidazol-4-yl)-2-oxopropyl phosphate  (cytoplasm)
   Genes: C4S25_RS09000 and unknown gene
   MetaNetX MNXR31722

6. 1-(5-phosphoribosyl)-5-[(5-phosphoribosylamino)methylideneamino)imidazole-4-carboxamide isomerase, EC 5.3.1.16
   1-(5-Phosphoribosyl)-5-[(5-phosphoribosylamino)methylideneamino]imidazole-4-carboxamide <-> 5-[(5-phospho-1-deoxyribulos-1-ylamino)methylideneamino]-1-(5-phosphoribosyl)imidazole-4-carboxamide  (cytoplasm)
   Genes: C4S25_RS00625
   MetaNetX MNXR4439

7. Imidazole-glycerol-3-phosphate synthase, EC 2.4.2.-
   L-glutamine + 5-[(5-phospho-1-deoxyribulos-1-ylamino)methylideneamino]-1-(5-phosphoribosyl)imidazole-4-carboxamide -> 5-Amino-1-(5-Phospho-D-ribosyl)imidazole-4-carboxamide + D-erythro-1-(Imidazol-4-yl)glycerol 3-phosphate + L-glutamate + proton  (cytoplasm)
   Genes: C4S25_RS00020 and C4S25_RS00025
   MetaNetX MNXR31741

8. imidazoleglycerol-phosphate dehydratase, EC 4.2.1.19
   D-erythro-1-(Imidazol-4-yl)glycerol 3-phosphate -> Water + 3-(Imidazol-4-yl)-2-oxopropyl phosphate  (cytoplasm)
   Genes: C4S25_RS00630
   MetaNetX MNXR3090

Subsystem: Histidine metabolism